# Cardiolipin Biosynthesis CL(15:0/16:0/i-21:0/22:0) (SMP0279278)

Organism: Mus musculus
Category: Metabolite Pathway / Metabolic

## Summary
Cardiolipin (CL) is an important component of the inner mitochondrial membrane where it constitutes about 20% of the total lipid composition. It is essential for the optimal function of numerous enzymes that are involved in mitochondrial energy metabolism (Wikipedia). Cardiolipin biosynthesis occurs mainly in the mitochondria, but there also exists an alternative synthesis route for CDP-diacylglycerol that takes place in the endoplasmic reticulum. This second route may supplement this pathway. All membrane-localized enzymes are coloured dark green in the image. First, dihydroxyacetone phosphate (or glycerone phosphate) from glycolysis is used by the cytosolic enzyme glycerol-3-phosphate dehydrogenase [NAD(+)] to synthesize sn-glycerol 3-phosphate. Second, the mitochondrial outer membrane enzyme glycerol-3-phosphate acyltransferase esterifies an acyl-group to the sn-1 position of sn-glycerol 3-phosphate to form 1-acyl-sn-glycerol 3-phosphate (lysophosphatidic acid or LPA). Third, the enzyme 1-acyl-sn-glycerol-3-phosphate acyltransferase converts LPA into phosphatidic acid (PA or 1,2-diacyl-sn-glycerol 3-phosphate) by esterifying an acyl-group to the sn-2 position of the glycerol backbone. PA is then transferred to the inner mitochondrial membrane to continue cardiolipin synthesis. Fourth, magnesium-dependent phosphatidate cytidylyltransferase catalyzes the conversion of PA into CDP-diacylglycerol. Fifth, CDP-diacylglycerol--glycerol-3-phosphate 3-phosphatidyltransferase synthesizes phosphatidylglycerophosphate (PGP). Sixth, phosphatidylglycerophosphatase and protein-tyrosine phosphatase dephosphorylates PGP to form phosphatidylglycerol (PG). Last, cardiolipin synthase catalyzes the synthesis of cardiolipin by transferring a phosphatidyl group from a second CDP-diacylglycerol to PG. It requires a divalent metal cation cofactor.

## References
PMID 3027100, PMID 3755721, PMID 3015943, PMID 1721057, PMID 16682971, PMID 16141072